Cyanoamino acid metabolism in an organism or community that the file does not name
Subsystem of Model Exported from COBRA Toolbox (emilpaulitz/PCM), a genome-scale metabolic model of an organism or community that the file does not name. It holds 4 reactions.

1. L-asparagine amidohydrolase (R00485), EC 3.5.1.1, 3.5.1.38, 3.5.5.4
   H2O, water + L-Asparagine + 0.447825 prot_standard → Aspartate + Ammonia  (chloroplast)
   Note: Evidence and GPR from Uniprot or BRENDA

2. L-asparagine hydro-lyase (3-cyanoalanine-forming) (R01267), EC 3.5.5.4, 4.2.1.65
   H2O, water + 3-Cyano-L-alanine + 0.447825 prot_standard → L-Asparagine  (chloroplast)
   Note: Evidence and GPR from Uniprot or BRENDA

3. L-cysteine hydrogen-sulfide-lyase (adding HCN) (R03524), EC 4.4.1.9
   Cysteine + Hydrogen cyanide + 0.447825 prot_standard → H+, proton + 3-Cyano-L-alanine + Hydrosulfide  (chloroplast)
   Note: Evidence and GPR from Uniprot or BRENDA

4. L-cysteine hydrogen-sulfide-lyase (adding HCN) (reversible) (R03524_REV), EC 4.4.1.9
   H+, proton + 3-Cyano-L-alanine + Hydrosulfide + 0.447825 prot_standard → Cysteine + Hydrogen cyanide  (chloroplast)
   Note: Evidence and GPR from Uniprot or BRENDA